A KEGG organism pathway
Organism: Lentilactobacillus buchneri subsp. silagei CD034 (Prokaryotes > Bacteria > Bacilli > Lentilactobacillus)
Derived from the reference map by orthology, which does not show that the pathway is active here.

Reaction sequence 1
1) Acetyl-[acyl-carrier protein] + Malonyl-[acyl-carrier protein] => Acetoacetyl-[acp]. Acetyl-[acyl-carrier protein] + Malonyl-[acyl-carrier protein] <=> Acetoacetyl-[acp] + CO2 + Acyl-carrier protein (R04355, EC 2.3.1.179). Catalysed by 3-oxoacyl-[acyl-carrier-protein] synthase II: fabF (LBUCD034_1735).
2) Acetoacetyl-[acp] => (3R)-3-Hydroxybutanoyl-[acyl-carrier protein]. (3R)-3-Hydroxybutanoyl-[acyl-carrier protein] + NADP+ <=> Acetoacetyl-[acp] + NADPH + H+ (R04533, EC 1.1.1.100). Catalysed by 3-oxoacyl-[acyl-carrier protein] reductase: fabg3 (LBUCD034_1736).
3) (3R)-3-Hydroxybutanoyl-[acyl-carrier protein] => But-2-enoyl-[acyl-carrier protein]. (3R)-3-Hydroxybutanoyl-[acyl-carrier protein] <=> But-2-enoyl-[acyl-carrier protein] + H2O (R04428, EC 4.2.1.59). Catalysed by 3-hydroxyacyl-[acyl-carrier-protein] dehydratase: fabZ1 (LBUCD034_1733), fabZ2 (LBUCD034_1741).
4) But-2-enoyl-[acyl-carrier protein] => Butyryl-[acp]. Butyryl-[acp] + NAD+ <=> But-2-enoyl-[acyl-carrier protein] + NADH + H+ (R04429, EC 1.3.1.9). Catalysed by enoyl-[acyl-carrier protein] reductase I: fabI (LBUCD034_1729). Alternatively: Butyryl-[acp] + NADP+ <=> But-2-enoyl-[acyl-carrier protein] + NADPH + H+ (R04430, EC 1.3.1.10). Catalysed by enoyl-[acyl-carrier protein] reductase I: fabI.
5) Butyryl-[acp] + Malonyl-[acyl-carrier protein] => 3-Oxohexanoyl-[acp]. Butyryl-[acp] + Malonyl-[acyl-carrier protein] <=> 3-Oxohexanoyl-[acp] + CO2 + Acyl-carrier protein (R04952, EC 2.3.1.179). Catalysed by 3-oxoacyl-[acyl-carrier-protein] synthase II: fabF.
6) 3-Oxohexanoyl-[acp] => (3R)-3-Hydroxyhexanoyl-[acyl-carrier protein]. (3R)-3-Hydroxyhexanoyl-[acyl-carrier protein] + NADP+ <=> 3-Oxohexanoyl-[acp] + NADPH + H+ (R04953, EC 1.1.1.100). Catalysed by 3-oxoacyl-[acyl-carrier protein] reductase: fabg3.
7) (3R)-3-Hydroxyhexanoyl-[acyl-carrier protein] => trans-Hex-2-enoyl-[acp]. (3R)-3-Hydroxyhexanoyl-[acyl-carrier protein] <=> trans-Hex-2-enoyl-[acp] + H2O (R04954, EC 4.2.1.59). Catalysed by 3-hydroxyacyl-[acyl-carrier-protein] dehydratase: fabZ1, fabZ2.
8) trans-Hex-2-enoyl-[acp] => Hexanoyl-[acp]. Hexanoyl-[acp] + NAD+ <=> trans-Hex-2-enoyl-[acp] + NADH + H+ (R04955, EC 1.3.1.9). Catalysed by enoyl-[acyl-carrier protein] reductase I: fabI. Alternatively: Hexanoyl-[acp] + NADP+ <=> trans-Hex-2-enoyl-[acp] + NADPH + H+ (R04956, EC 1.3.1.10). Catalysed by enoyl-[acyl-carrier protein] reductase I: fabI.
9) Hexanoyl-[acp] + Malonyl-[acyl-carrier protein] => 3-Oxooctanoyl-[acp]. Hexanoyl-[acp] + Malonyl-[acyl-carrier protein] <=> 3-Oxooctanoyl-[acp] + CO2 + Acyl-carrier protein (R04957, EC 2.3.1.179). Catalysed by 3-oxoacyl-[acyl-carrier-protein] synthase II: fabF.
10) 3-Oxooctanoyl-[acp] => (3R)-3-Hydroxyoctanoyl-[acyl-carrier protein]. (3R)-3-Hydroxyoctanoyl-[acyl-carrier protein] + NADP+ <=> 3-Oxooctanoyl-[acp] + NADPH + H+ (R04536, EC 1.1.1.100). Catalysed by 3-oxoacyl-[acyl-carrier protein] reductase: fabg3.
11) (3R)-3-Hydroxyoctanoyl-[acyl-carrier protein] => trans-Oct-2-enoyl-[acp]. (3R)-3-Hydroxyoctanoyl-[acyl-carrier protein] <=> trans-Oct-2-enoyl-[acp] + H2O (R04537, EC 4.2.1.59). Catalysed by 3-hydroxyacyl-[acyl-carrier-protein] dehydratase: fabZ1, fabZ2.
12) trans-Oct-2-enoyl-[acp] => Octanoyl-[acp]. Octanoyl-[acp] + NAD+ <=> trans-Oct-2-enoyl-[acp] + NADH + H+ (R04958, EC 1.3.1.9). Catalysed by enoyl-[acyl-carrier protein] reductase I: fabI. Alternatively: Octanoyl-[acp] + NADP+ <=> trans-Oct-2-enoyl-[acp] + NADPH + H+ (R04959, EC 1.3.1.10). Catalysed by enoyl-[acyl-carrier protein] reductase I: fabI.
13) Octanoyl-[acp] + Malonyl-[acyl-carrier protein] => 3-Oxodecanoyl-[acp]. Octanoyl-[acp] + Malonyl-[acyl-carrier protein] <=> 3-Oxodecanoyl-[acp] + CO2 + Acyl-carrier protein (R04960, EC 2.3.1.179). Catalysed by 3-oxoacyl-[acyl-carrier-protein] synthase II: fabF.
14) 3-Oxodecanoyl-[acp] => (3R)-3-Hydroxydecanoyl-[acyl-carrier protein]. (3R)-3-Hydroxydecanoyl-[acyl-carrier protein] + NADP+ <=> 3-Oxodecanoyl-[acp] + NADPH (R04534, EC 1.1.1.100). Catalysed by 3-oxoacyl-[acyl-carrier protein] reductase: fabg3.
15) (3R)-3-Hydroxydecanoyl-[acyl-carrier protein] => trans-Dec-2-enoyl-[acp]. (3R)-3-Hydroxydecanoyl-[acyl-carrier protein] <=> trans-Dec-2-enoyl-[acp] + H2O (R04535, EC 4.2.1.59). Catalysed by 3-hydroxyacyl-[acyl-carrier-protein] dehydratase: fabZ1, fabZ2.
16) trans-Dec-2-enoyl-[acp] => Decanoyl-[acp]. Decanoyl-[acp] + NAD+ <=> trans-Dec-2-enoyl-[acp] + NADH + H+ (R04961, EC 1.3.1.9). Catalysed by enoyl-[acyl-carrier protein] reductase I: fabI. Alternatively: Decanoyl-[acp] + NADP+ <=> trans-Dec-2-enoyl-[acp] + NADPH + H+ (R04962, EC 1.3.1.10). Catalysed by enoyl-[acyl-carrier protein] reductase I: fabI.
17) Decanoyl-[acp] + Malonyl-[acyl-carrier protein] => 3-Oxododecanoyl-[acp]. Decanoyl-[acp] + Malonyl-[acyl-carrier protein] <=> 3-Oxododecanoyl-[acp] + CO2 + Acyl-carrier protein (R04963, EC 2.3.1.179). Catalysed by 3-oxoacyl-[acyl-carrier-protein] synthase II: fabF.
18) 3-Oxododecanoyl-[acp] => (3R)-3-Hydroxydodecanoyl-[acyl-carrier protein]. (3R)-3-Hydroxydodecanoyl-[acyl-carrier protein] + NADP+ <=> 3-Oxododecanoyl-[acp] + NADPH + H+ (R04964, EC 1.1.1.100). Catalysed by 3-oxoacyl-[acyl-carrier protein] reductase: fabg3.
19) (3R)-3-Hydroxydodecanoyl-[acyl-carrier protein] => trans-Dodec-2-enoyl-[acp]. (3R)-3-Hydroxydodecanoyl-[acyl-carrier protein] <=> trans-Dodec-2-enoyl-[acp] + H2O (R04965, EC 4.2.1.59). Catalysed by 3-hydroxyacyl-[acyl-carrier-protein] dehydratase: fabZ1, fabZ2.
20) trans-Dodec-2-enoyl-[acp] => Dodecanoyl-[acyl-carrier protein]. Dodecanoyl-[acyl-carrier protein] + NAD+ <=> trans-Dodec-2-enoyl-[acp] + NADH + H+ (R04724, EC 1.3.1.9). Catalysed by enoyl-[acyl-carrier protein] reductase I: fabI. Alternatively: Dodecanoyl-[acyl-carrier protein] + NADP+ <=> trans-Dodec-2-enoyl-[acp] + NADPH + H+ (R04725, EC 1.3.1.10). Catalysed by enoyl-[acyl-carrier protein] reductase I: fabI.
21) Dodecanoyl-[acyl-carrier protein] + Malonyl-[acyl-carrier protein] => 3-Oxotetradecanoyl-[acp]. Dodecanoyl-[acyl-carrier protein] + Malonyl-[acyl-carrier protein] <=> 3-Oxotetradecanoyl-[acp] + CO2 + Acyl-carrier protein (R04726, EC 2.3.1.179). Catalysed by 3-oxoacyl-[acyl-carrier-protein] synthase II: fabF.
22) 3-Oxotetradecanoyl-[acp] => (3R)-3-Hydroxytetradecanoyl-[acyl-carrier protein]. (3R)-3-Hydroxytetradecanoyl-[acyl-carrier protein] + NADP+ <=> 3-Oxotetradecanoyl-[acp] + NADPH + H+ (R04566, EC 1.1.1.100). Catalysed by 3-oxoacyl-[acyl-carrier protein] reductase: fabg3.
23) (3R)-3-Hydroxytetradecanoyl-[acyl-carrier protein] => trans-Tetradec-2-enoyl-[acp]. (3R)-3-Hydroxytetradecanoyl-[acyl-carrier protein] <=> trans-Tetradec-2-enoyl-[acp] + H2O (R04568, EC 4.2.1.59). Catalysed by 3-hydroxyacyl-[acyl-carrier-protein] dehydratase: fabZ1, fabZ2.
24) trans-Tetradec-2-enoyl-[acp] => Tetradecanoyl-[acp]. Tetradecanoyl-[acp] + NAD+ <=> trans-Tetradec-2-enoyl-[acp] + NADH + H+ (R04966, EC 1.3.1.9). Catalysed by enoyl-[acyl-carrier protein] reductase I: fabI. Alternatively: Tetradecanoyl-[acp] + NADP+ <=> trans-Tetradec-2-enoyl-[acp] + NADPH + H+ (R04967, EC 1.3.1.10). Catalysed by enoyl-[acyl-carrier protein] reductase I: fabI.
25) Tetradecanoyl-[acp] + Malonyl-[acyl-carrier protein] => 3-Oxohexadecanoyl-[acp]. Tetradecanoyl-[acp] + Malonyl-[acyl-carrier protein] <=> 3-Oxohexadecanoyl-[acp] + CO2 + Acyl-carrier protein (R04968, EC 2.3.1.179). Catalysed by 3-oxoacyl-[acyl-carrier-protein] synthase II: fabF.
26) 3-Oxohexadecanoyl-[acp] => (3R)-3-Hydroxypalmitoyl-[acyl-carrier protein]. (3R)-3-Hydroxypalmitoyl-[acyl-carrier protein] + NADP+ <=> 3-Oxohexadecanoyl-[acp] + NADPH + H+ (R04543, EC 1.1.1.100). Catalysed by 3-oxoacyl-[acyl-carrier protein] reductase: fabg3.
27) (3R)-3-Hydroxypalmitoyl-[acyl-carrier protein] => trans-Hexadec-2-enoyl-[acp]. (3R)-3-Hydroxypalmitoyl-[acyl-carrier protein] <=> trans-Hexadec-2-enoyl-[acp] + H2O (R04544, EC 4.2.1.59). Catalysed by 3-hydroxyacyl-[acyl-carrier-protein] dehydratase: fabZ1, fabZ2.
28) trans-Hexadec-2-enoyl-[acp] => Hexadecanoyl-[acp]. Hexadecanoyl-[acp] + NAD+ <=> trans-Hexadec-2-enoyl-[acp] + NADH + H+ (R04969, EC 1.3.1.9). Catalysed by enoyl-[acyl-carrier protein] reductase I: fabI. Alternatively: Hexadecanoyl-[acp] + NADP+ <=> trans-Hexadec-2-enoyl-[acp] + NADPH + H+ (R04970, EC 1.3.1.10). Catalysed by enoyl-[acyl-carrier protein] reductase I: fabI.

Reaction sequence 2 (genes listed for only part of it)
1) Acetyl-CoA => Malonyl-CoA. ATP + Acetyl-CoA + HCO3- <=> ADP + Orthophosphate + Malonyl-CoA (R00742, EC 6.4.1.2). Catalysed by acetyl-CoA carboxylase, biotin carboxylase subunit: accC (LBUCD034_1732); acetyl-CoA carboxylase carboxyl transferase subunit alpha: accA (LBUCD034_1730); acetyl-CoA carboxylase carboxyl transferase subunit beta: accD (LBUCD034_1731); acetyl-CoA carboxylase biotin carboxyl carrier protein: accB (LBUCD034_1734).
2) Malonyl-CoA => Malonyl-[acyl-carrier protein]. Malonyl-CoA + Acyl-carrier protein <=> CoA + Malonyl-[acyl-carrier protein] (R01626, EC 2.3.1.39). Catalysed by [acyl-carrier-protein] S-malonyltransferase: fabD (LBUCD034_1737).
3) From the substrate of step 1: Acetyl-CoA => Acetyl-[acyl-carrier protein]. Reaction R01624. No gene is listed for this step.
4) Acetyl-[acyl-carrier protein] + Malonyl-[acyl-carrier protein] => Acetoacetyl-[acp]. Reaction R04355 (fabF), as in step 1 of reaction sequence 1.
  Alternative to steps 3-4: Acetyl-CoA + Malonyl-[acyl-carrier protein] => Acetoacetyl-[acp]. Acetyl-CoA + Malonyl-[acyl-carrier protein] <=> Acetoacetyl-[acp] + CoA + CO2 (R10707, EC 2.3.1.180). Catalysed by 3-oxoacyl-[acyl-carrier-protein] synthase III: fabH (LBUCD034_1739).

Further reactions
  3-Oxohexanoyl-CoA <=> Butanoyl-CoA + Acetyl-CoA. Acetyl-CoA + Butanoyl-CoA <=> CoA + 3-Oxohexanoyl-CoA (R01177, EC 2.3.1.9). Catalysed by acetyl-CoA C-acetyltransferase: LBUCD034_2162, atoB (LBUCD034_2285).
  Acetoacetyl-CoA <=> Acetyl-CoA. 2 Acetyl-CoA <=> CoA + Acetoacetyl-CoA (R00238, EC 2.3.1.9). Catalysed by acetyl-CoA C-acetyltransferase: LBUCD034_2162, atoB.
  Hexadecanoyl-[acp] => 3-Oxostearoyl-[acp]. Hexadecanoyl-[acp] + Malonyl-[acyl-carrier protein] <=> 3-Oxostearoyl-[acp] + Acyl-carrier protein + CO2 (R07762, EC 2.3.1.179). Catalysed by 3-oxoacyl-[acyl-carrier-protein] synthase II: fabF.
  3-Oxostearoyl-[acp] => (3R)-3-Hydroxyoctadecanoyl-[acyl-carrier protein]. 3-Oxostearoyl-[acp] + NADPH + H+ <=> (3R)-3-Hydroxyoctadecanoyl-[acyl-carrier protein] + NADP+ (R07763, EC 1.1.1.100). Catalysed by 3-oxoacyl-[acyl-carrier protein] reductase: fabg3.
  (3R)-3-Hydroxyoctadecanoyl-[acyl-carrier protein] => (2E)-Octadecenoyl-[acp]. (3R)-3-Hydroxyoctadecanoyl-[acyl-carrier protein] <=> (2E)-Octadecenoyl-[acp] + H2O (R07764, EC 2.3.1.-, 4.2.1.-). Catalysed by 3-hydroxyacyl-[acyl-carrier-protein] dehydratase: fabZ1, fabZ2.
  (2E)-Octadecenoyl-[acp] => Octadecanoyl-[acyl-carrier protein]. (2E)-Octadecenoyl-[acp] + NADH + H+ <=> Octadecanoyl-[acyl-carrier protein] + NAD+ (R07765, EC 1.3.1.9). Catalysed by enoyl-[acyl-carrier protein] reductase I: fabI.

The pathway described above: Fatty acid metabolism - Lentilactobacillus buchneri subsp. silagei CD034
KEGG pathway lbn01212
Class: Pathway map

Modules complete in this genome
  Fatty acid biosynthesis, initiation (M00082)
  Fatty acid biosynthesis, elongation (M00083)

Related pathways
  Citrate cycle (TCA cycle)
